One subsystem of MAG9 (Sahak212/metabolic_models), a genome-scale metabolic model of an organism or community that the file does not name: 5 reactions and 2 genes.

1. alpha-D-Glucose 1-phosphate 1,6-phosphomutase, EC 5.4.2.2, 2.7.5.1
   Glucose-1-phosphate <=> D-glucose-6-phosphate  (cytosol)
   Genes: contig_64_pilon_pilon_408192_409526

2. D-Ribose 1,5-phosphomutase, EC 5.4.2.7, 2.7.5.6
   Ribose 1-phosphate <=> ribose-5-phosphate  (cytosol)
   Genes: contig_201_pilon_pilon_936444_935341 or contig_64_pilon_pilon_408192_409526

3. alpha-D-Hexose 1-phosphate 1,6-phosphomutase, EC 5.4.2.2, 2.7.5.1
   alpha-D-Hexose 1-phosphate <=> alpha-D-Hexose 6-phosphate  (cytosol)
   Genes: contig_64_pilon_pilon_408192_409526

4. alpha-D-glucose 1,6-phosphomutase, EC 5.4.2.2, 2.7.5.1
   Glucose-1-phosphate <=> beta-D-Glucose 6-phosphate  (cytosol)
   Genes: contig_64_pilon_pilon_408192_409526

5. D-Ribose 1,5-phosphomutase, EC 5.4.2.7, 2.7.5.6
   Ribose 1-phosphate <=> alpha-D-Ribose 5-phosphate  (cytosol)
   Genes: contig_201_pilon_pilon_936444_935341 or contig_64_pilon_pilon_408192_409526

Genes: contig_64_pilon_pilon_408192_409526, contig_201_pilon_pilon_936444_935341

Subsystem: glucose and glucose-1-phosphate degradation